A KEGG organism pathway
Organism: Aggregatibacter actinomycetemcomitans ANH9381 (Prokaryotes > Bacteria > other Gammaproteobacteria > Aggregatibacter)
Genes are placed on KEGG's reference pathway by orthology. The organism may not use every step.

Reaction sequence 1
(1) L-Aspartate => 4-Phospho-L-aspartate. ATP + L-Aspartate <=> ADP + 4-Phospho-L-aspartate (R00480, EC 2.7.2.4). Catalysed by bifunctional aspartokinase / homoserine dehydrogenase 1: ANH9381_1861.
(2) 4-Phospho-L-aspartate => L-Aspartate 4-semialdehyde. L-Aspartate 4-semialdehyde + Orthophosphate + NADP+ <=> 4-Phospho-L-aspartate + NADPH + H+ (R02291, EC 1.2.1.11). Catalysed by aspartate-semialdehyde dehydrogenase: ANH9381_0831.
(3) L-Aspartate 4-semialdehyde <=> L-Homoserine. L-Homoserine + NAD+ <=> L-Aspartate 4-semialdehyde + NADH + H+ (R01773, EC 1.1.1.3). Catalysed by bifunctional aspartokinase / homoserine dehydrogenase 1: ANH9381_1861. Alternatively: L-Homoserine + NADP+ <=> L-Aspartate 4-semialdehyde + NADPH + H+ (R01775, EC 1.1.1.3). Catalysed by bifunctional aspartokinase / homoserine dehydrogenase 1: ANH9381_1861.
(4) L-Homoserine => O-Phospho-L-homoserine. ATP + L-Homoserine <=> ADP + O-Phospho-L-homoserine (R01771, EC 2.7.1.39). Catalysed by homoserine kinase: ANH9381_1862.
(5) O-Phospho-L-homoserine => L-Threonine. O-Phospho-L-homoserine + H2O <=> L-Threonine + Orthophosphate (R01466, EC 4.2.3.1). Catalysed by threonine synthase: ANH9381_1864.

Reaction sequence 2
(1) 3-Phospho-D-glycerate <=> 3-Phosphonooxypyruvate. 3-Phospho-D-glycerate + NAD+ <=> 3-Phosphonooxypyruvate + NADH + H+ (R01513, EC 1.1.1.95). Catalysed by D-3-phosphoglycerate dehydrogenase / 2-oxoglutarate reductase: ANH9381_1874.
(2) 3-Phosphonooxypyruvate <=> O-Phospho-L-serine. O-Phospho-L-serine + 2-Oxoglutarate <=> 3-Phosphonooxypyruvate + L-Glutamate (R04173, EC 2.6.1.52). Catalysed by phosphoserine aminotransferase: ANH9381_2170.
(3) O-Phospho-L-serine => L-Serine. O-Phospho-L-serine + H2O <=> L-Serine + Orthophosphate (R00582, EC 3.1.3.3). Catalysed by phosphoserine phosphatase: ANH9381_0103.

Further reactions
* Glycine <=> L-Serine. 5,10-Methylenetetrahydrofolate + Glycine + H2O <=> Tetrahydrofolate + L-Serine (R00945, EC 2.1.2.1). Catalysed by glycine hydroxymethyltransferase: ANH9381_2216.
* L-Serine => Pyruvate. L-Serine <=> Pyruvate + Ammonia (R00220, EC 4.3.1.17). Catalysed by L-serine dehydratase: ANH9381_0210.
* Dihydrolipoylprotein => Lipoylprotein. Dihydrolipoylprotein + NAD+ <=> Lipoylprotein + NADH + H+ (R03815, EC 1.8.1.4). Catalysed by dihydrolipoyl dehydrogenase: ANH9381_1579.
* L-Allothreonine => L-2-Amino-3-oxobutanoic acid. L-Allothreonine + NADP+ <=> L-2-Amino-3-oxobutanoic acid + NADPH + H+ (R10851, EC 1.1.1.381). Catalysed by 3-hydroxy acid dehydrogenase / malonic semialdehyde reductase: ANH9381_1731.
* L-Serine <=> D-Serine (R00589, EC 5.1.1.10). Catalysed by amino-acid racemase: ANH9381_0863.
* L-Serine => Phosphatidylserine. CDP-diacylglycerol + L-Serine <=> CMP + Phosphatidylserine (R01800, EC 2.7.8.8). Catalysed by CDP-diacylglycerol---serine O-phosphatidyltransferase: ANH9381_0672.
* L-Serine => L-Tryptophan. L-Serine + Indoleglycerol phosphate <=> L-Tryptophan + D-Glyceraldehyde 3-phosphate + H2O (R02722, EC 4.2.1.20). Catalysed by tryptophan synthase alpha chain: ANH9381_1733; tryptophan synthase beta chain: ANH9381_1732.
* D-Glycerate <=> Hydroxypyruvate. D-Glycerate + NAD+ <=> Hydroxypyruvate + NADH + H+ (R01388, EC 1.1.1.29). Catalysed by glycerate dehydrogenase: ANH9381_1313.
* D-Glycerate => 2-Phospho-D-glycerate. D-Glycerate + ATP <=> 2-Phospho-D-glycerate + ADP (R08572, EC 2.7.1.165). Catalysed by glycerate 2-kinase: ANH9381_0246.
* 2-Phospho-D-glycerate <=> 3-Phospho-D-glycerate (R01518, EC 5.4.2.11). Catalysed by 2,3-bisphosphoglycerate-dependent phosphoglycerate mutase: ANH9381_0472.

Compounds on the reference map, across all species
CO2; Ammonia; Pyruvate; Glycine; Glyoxylate; L-Aspartate; L-Serine; L-Tryptophan; L-Cysteine; Tetrahydrofolate; 2-Oxobutanoate; Choline; 5,10-Methylenetetrahydrofolate; Hydroxypyruvate; L-Threonine; 3-Phospho-D-glycerate; Sarcosine; D-Glycerate; L-Homoserine; Creatine; 5-Aminolevulinate; L-Aspartate 4-semialdehyde; Methylglyoxal; Betaine aldehyde; Guanidinoacetate; 2-Phospho-D-glycerate; Betaine; D-Serine; 1,3-Diaminopropane; O-Phospho-L-serine; N,N-Dimethylglycine; O-Phospho-L-homoserine; [Protein]-S8-aminomethyldihydrolipoyllysine; Aminoacetone; Lipoylprotein; L-Cystathionine; Phosphatidylserine; Dihydrolipoylprotein; 4-Phospho-L-aspartate; (R)-1-Aminopropan-2-ol; 3-Phosphonooxypyruvate; L-2,4-Diaminobutanoate; L-2-Amino-3-oxobutanoic acid; L-Allothreonine; Ectoine; N(gamma)-Acetyldiaminobutyrate; 5-Hydroxyectoine; N(alpha)-Acetyl-L-2,4-diaminobutyrate; (2S,3S)-2-Acetamido-3-hydroxy-4-aminobutyrate; 4-Amino-L-allothreonine

The pathway described above: Glycine, serine and threonine metabolism - Aggregatibacter actinomycetemcomitans ANH9381
KEGG pathway aao00260
Class: Metabolism > Amino acid metabolism

Serine is derived from 3-phospho-D-glycerate, an intermediate of glycolysis, and glycine is derived from serine. Threonine is an essential amino acid, which animals cannot synthesize. In bacteria and plants, threonine is derived from aspartate.

Modules complete in this genome
* Serine biosynthesis, glycerate-3P => serine (M00020)
* Threonine biosynthesis, aspartate => homoserine => threonine (M00018)

Related pathways
* Glycolysis / Gluconeogenesis; Citrate cycle (TCA cycle); Purine metabolism; Alanine, aspartate and glutamate metabolism; Cysteine and methionine metabolism; Valine, leucine and isoleucine biosynthesis; Lysine biosynthesis; Arginine and proline metabolism; Cyanoamino acid metabolism; D-Amino acid metabolism; Glycerophospholipid metabolism; Sphingolipid metabolism; Pyruvate metabolism; Glyoxylate and dicarboxylate metabolism; Propanoate metabolism; Methane metabolism; Porphyrin metabolism; Sulfur metabolism
